Lipopolysaccharide biosynthesis in Carnobacterium maltaromaticum
Subsystem of Carnobacterium_maltaromaticum_A40_bc84_testmultiplegenomes (TheMEMOLab/SalmonMicrobialGenomeAtlas_SMGA), a genome-scale metabolic model of Carnobacterium maltaromaticum. It holds 29 reactions and 1 gene.

1. 3-Deoxy-D-manno-octulosonate synthase (KDOS)
   D-Arabinose + Pyruvate → 3-Deoxy-D-manno-2-octulosonate  (cytosol)

2. 3-deoxy-manno-octulosonate cytidylyltransferase (KDOCT2), EC 2.7.7.38
   CTP + 3-Deoxy-D-manno-2-octulosonate → CMP-3-deoxy-D-manno-octulosonate + Diphosphate  (cytosol)

3. 3-deoxy-D-manno-octulosonic acid transferase (CDOSKT)
   CMP-3-deoxy-D-manno-octulosonate + KDO-lipid IV(A) ⇌ CMP + proton + KDO(2)-lipid IV(A)  (cytosol)

4. Endotoxin Synthesis (lauroyl transferase) (EDTXS1), EC 2.3.1.241
   Dodecanoyl-ACP (n-C12:0ACP) + KDO(2)-lipid IV(A) → acyl carrier protein + KDO(2)-lipid IV(A) with laurate  (cytosol)

5. Endotoxin Synthesis (myristoyl transferase) (EDTXS2), EC 2.3.1.243
   KDO(2)-lipid IV(A) with laurate + Myristoyl-ACP (n-C14:0ACP) → acyl carrier protein + KDO(2)-lipid (A)  (cytosol)

6. heptosyltransferase I (LPS core synthesis) (HEPT1), EC 2.4
   ADP-L-glycero-D-manno-heptose + KDO(2)-lipid (A) → ADP + proton + heptosyl-kdo2-lipidA  (cytosol)

7. heptosyltransferase II (LPS core synthesis) (HEPT2), EC 2
   ADP-L-glycero-D-manno-heptose + heptosyl-kdo2-lipidA → ADP + proton + heptosyl-heptosyl-kdo2-lipidA  (cytosol)

8. LPS heptose kinase I (LPS core synthesis) (HEPK1)
   ATP + heptosyl-heptosyl-kdo2-lipidA → ADP + proton + phospho-heptosyl-heptosyl-kdo2-lipidA  (cytosol)

9. heptosyltransferase III (LPS core synthesis) (HEPT3)
   ADP-L-glycero-D-manno-heptose + phospho-heptosyl-heptosyl-kdo2-lipidA → ADP + proton + heptosyl-phospho-heptosyl-heptosyl-kdo2-lipidA  (cytosol)

10. LPS heptose kinase II (LPS core synthesis) (HEPK2)
   ATP + heptosyl-phospho-heptosyl-heptosyl-kdo2-lipidA → ADP + proton + phospho-heptosyl-phospho-heptosyl-heptosyl-kdo2-lipidA  (cytosol)

11. 3-deoxy-D-manno-octulosonic acid transferase III (LPS core biosynthesis) (MOAT3C)
   CMP-3-deoxy-D-manno-octulosonate + phospho-heptosyl-phospho-heptosyl-heptosyl-kdo2-lipidA → CMP + proton + kdo-phospho-heptosyl-phospho-heptosyl-heptosyl-kdo2-lipidA  (cytosol)

12. rhamnosyltransferase I (LPS core biosynthesis) (RHAT1)
   dTDP-L-rhamnose + kdo-phospho-heptosyl-phospho-heptosyl-heptosyl-kdo2-lipidA → dTDP + proton + inner core oligosaccharide lipid A (E coli)  (cytosol)

13. glucosyltransferase I (LPS core synthesis) (GLCTR1)
   inner core oligosaccharide lipid A (E coli) + UDPglucose → glucosyl-inner core oligosaccharide lipid A + proton + UDP  (cytosol)

14. galactosyltransferase I (LPS core synthesis) (GALT1)
   glucosyl-inner core oligosaccharide lipid A + UDPglucose → galactosyl-glucosyl-inner core oligosaccharide lipid A + proton + UDP  (cytosol)

15. glucosyltransferase II (LPS core synthesis) (GLCTR2)
   galactosyl-glucosyl-inner core oligosaccharide lipid A + UDPglucose → glucosyl-galactosyl-glucosyl-inner core oligosaccharide lipid A + proton + UDP  (cytosol)

16. glucosyltransferase III (LPS core synthesis) (GLCTR3)
   glucosyl-galactosyl-glucosyl-inner core oligosaccharide lipid A + UDPglucose → glucosyl-glucosyl-galactosyl-glucosyl-inner core oligosaccharide lipid A + proton + UDP  (cytosol)

17. heptosyltransferase IV (LPS core synthesis) (HEPT4), EC 2.4.1.56
   ADP-L-glycero-D-manno-heptose + glucosyl-glucosyl-galactosyl-glucosyl-inner core oligosaccharide lipid A → ADP + core oligosaccharide lipid A + proton  (cytosol)

18. 3-deoxy-D-manno-octulosonic acid transferase (MOAT), EC 2.4.99.12
   CMP-3-deoxy-D-manno-octulosonate + 2,3,23-Tetrakis(beta-hydroxymyristoyl)-D-glucosaminyl-1,6-beta-D-glucosamine 1,4-bisphosphate → CMP + proton + KDO-lipid IV(A)  (cytosol)

19. sedoheptulose 7-phosphate isomerase (reversible) (S7PIr)
   Sedoheptulose 7-phosphate ⇌ D-Glycero-D-manno-heptose 7-phosphate  (cytosol)

20. D-glycero-D-manno-heptose 7-phosphate kinase (GMHEPK)
   ATP + D-Glycero-D-manno-heptose 7-phosphate → ADP + D-Glycero-D-manno-heptose 1,7-bisphosphate + proton  (cytosol)

21. D-glycero-D-manno-heptose 1,7-bisphosphate phosphatase (GMHEPPA)
   D-Glycero-D-manno-heptose 1,7-bisphosphate + Water → D-Glycero-D-manno-heptose 1-phosphate + hydrogenphosphate  (cytosol)

22. D-glycero-D-manno-hepose 1-phosphate adenyltransferase (GMHEPAT), EC 2.7.7.70
   ATP + D-Glycero-D-manno-heptose 1-phosphate + proton → ADP-D-glycero-D-manno-heptose + Diphosphate  (cytosol)

23. ADP-D-glycero-D-manno-heptose epimerase (AGMHE), EC 5.1.3.20
   ADP-D-glycero-D-manno-heptose → ADP-L-glycero-D-manno-heptose  (cytosol)

24. dTDP-4-dehydrorhamnose reductase, reversible (TDPDRRr)
   dTDP-4-dehydro-6-deoxy-L-mannose(2-) + proton + Nicotinamide adenine dinucleotide phosphate - reduced ⇌ dTDP-L-rhamnose + Nicotinamide adenine dinucleotide phosphate  (cytosol)
   Genes: Carnobacterium_maltaromaticum_A40_bc84__testmultiplegenomes.RAST.CDS.3064

25. UDP-3-O-acetylglucosamine deacetylase (UHGADA), EC 3.5.1.108
   Water + UDP-3-O-(3-hydroxytetradecanoyl)-N-acetylglucosamine → Acetate + UDP-3-O-(3-hydroxytetradecanoyl)-D-glucosamine  (cytosol)

26. UDP-3-O-(3-hydroxymyristoyl)glucosamine acyltransferase (U23GAAT), EC 2.3.1.191
   (R)-3-Hydroxytetradecanoyl-[acyl-carrier protein] + UDP-3-O-(3-hydroxytetradecanoyl)-D-glucosamine → acyl carrier protein + proton + UDP-2,3-bis(3-hydroxytetradecanoyl)glucosamine  (cytosol)

27. Lipid A disaccaride synthase (LPADSS), EC 2.4.1.182
   2,3-Bis(3-hydroxytetradecanoyl)-beta-D-glucosaminyl 1-phosphate + UDP-2,3-bis(3-hydroxytetradecanoyl)glucosamine → proton + Lipid A Disaccharide + UDP  (cytosol)

28. Tetraacyldisaccharide 4kinase (TDSK), EC 2.7.1.130
   ATP + Lipid A Disaccharide → ADP + proton + 2,3,23-Tetrakis(beta-hydroxymyristoyl)-D-glucosaminyl-1,6-beta-D-glucosamine 1,4-bisphosphate  (cytosol)

29. UDP-sugar hydrolase (USHD), EC 3.6.1.54
   Water + UDP-2,3-bis(3-hydroxytetradecanoyl)glucosamine → 2 proton + 2,3-Bis(3-hydroxytetradecanoyl)-beta-D-glucosaminyl 1-phosphate + UMP  (cytosol)